Glycine, serine, alanine, and threonine metabolism in Treponema vincentii ATCC 35580
Subsystem of AGORA2 Treponema vincentii ATCC 35580, a genome-scale metabolic model of Treponema vincentii ATCC 35580, version 2.01. It holds 8 reactions and 6 genes.

- L-Aspartate 4-semialdehyde + NADP+ + phosphate ⇌ 4-Phospho-L-aspartate + H+ + NADPH in the cytosol. aspartate-semialdehyde dehydrogenase (EC 1.2.1.11), no gene assigned.
- L-aspartate + ATP ⇌ 4-Phospho-L-aspartate + ADP in the cytosol. aspartate kinase (EC 2.7.2.4), no gene assigned.
- H2O + O-Phospho-L-serine → phosphate + L-serine in the cytosol. Phosphoserine Phosphatase (L-Serine) (EC 3.1.3.3), encoded by TREVI0001_RS03785.
- H2O + O-phosphonato-L-homoserine(2-) → phosphate + L-threonine in the cytosol. Threonine Synthase (EC 4.2.3.1), encoded by TREVI0001_RS03320.
- L-threonine → Acetaldehyde + Glycine in the cytosol. Threonine aldolase, encoded by TREVI0001_RS06445 or TREVI0001_RS08345.
- Acetyl-CoA + Glycine ⇌ L-2-amino-3-oxobutanoic acid + CoA in the cytosol. glycine C-acetyltransferase (EC 2.3.1.29), encoded by TREVI0001_RS00805.
- NAD+ + L-threonine → L-2-amino-3-oxobutanoic acid + H+ + NADH in the cytosol. L-threonine dehydrogenase (EC 1.1.1.103), encoded by TREVI0001_RS00800.
- L-threonine → 2-Oxobutanoate + Ammonium in the cytosol. L-Threonine Deaminase (EC 4.3.1.19), no gene assigned.

Genes: TREVI0001_RS00805, TREVI0001_RS03785, TREVI0001_RS06445, TREVI0001_RS08345, TREVI0001_RS00800, TREVI0001_RS03320